Terpenoid backbone biosynthesis - Yersinia pseudotuberculosis 1
KEGG pathway ypc00900
Organism: Yersinia pseudotuberculosis 1 (Prokaryotes > Bacteria > Enterobacteria > Yersinia)
Genes are placed on KEGG's reference pathway by orthology. The organism may not use every step.
Class: Metabolism > Metabolism of terpenoids and polyketides

C5 isoprenoid biosynthesis, non-mevalonate pathway (module M00096, partly present)
1. D-Glyceraldehyde 3-phosphate + Pyruvate <=> 1-Deoxy-D-xylulose 5-phosphate. Pyruvate + D-Glyceraldehyde 3-phosphate <=> 1-Deoxy-D-xylulose 5-phosphate + CO2 (R05636, EC 2.2.1.7). Catalysed by 1-deoxy-D-xylulose-5-phosphate synthase: dxs (BZ23_460).
2. 1-Deoxy-D-xylulose 5-phosphate => 2-C-Methyl-D-erythritol 4-phosphate. 2-C-Methyl-D-erythritol 4-phosphate + NADP+ <=> 1-Deoxy-D-xylulose 5-phosphate + NADPH + H+ (R05688, EC 1.1.1.267). Catalysed by 1-deoxy-D-xylulose-5-phosphate reductoisomerase: dxr (BZ23_2593).
3. 2-C-Methyl-D-erythritol 4-phosphate => 4-(Cytidine 5'-diphospho)-2-C-methyl-D-erythritol. 2-C-Methyl-D-erythritol 4-phosphate + CTP <=> 4-(Cytidine 5'-diphospho)-2-C-methyl-D-erythritol + Diphosphate (R05633, EC 2.7.7.60). Catalysed by 2-C-methyl-D-erythritol 4-phosphate cytidylyltransferase: ispD (BZ23_246).
4. 4-(Cytidine 5'-diphospho)-2-C-methyl-D-erythritol => 2-Phospho-4-(cytidine 5'-diphospho)-2-C-methyl-D-erythritol. 4-(Cytidine 5'-diphospho)-2-C-methyl-D-erythritol + ATP <=> 2-Phospho-4-(cytidine 5'-diphospho)-2-C-methyl-D-erythritol + ADP (R05634, EC 2.7.1.148). Catalysed by 4-diphosphocytidyl-2-C-methyl-D-erythritol kinase: ispE (BZ23_1562).
5. 2-Phospho-4-(cytidine 5'-diphospho)-2-C-methyl-D-erythritol => 2-C-Methyl-D-erythritol 2,4-cyclodiphosphate. 2-Phospho-4-(cytidine 5'-diphospho)-2-C-methyl-D-erythritol <=> 2-C-Methyl-D-erythritol 2,4-cyclodiphosphate + CMP (R05637, EC 4.6.1.12). Catalysed by 2-C-methyl-D-erythritol 2,4-cyclodiphosphate synthase: ispF (BZ23_247).
6. 2-C-Methyl-D-erythritol 2,4-cyclodiphosphate => 1-Hydroxy-2-methyl-2-butenyl 4-diphosphate. 2-C-Methyl-D-erythritol 2,4-cyclodiphosphate + 2 Reduced ferredoxin <=> 1-Hydroxy-2-methyl-2-butenyl 4-diphosphate + H2O + 2 Oxidized ferredoxin (R08689, EC 1.17.7.1). Catalysed by (E)-4-hydroxy-3-methylbut-2-enyl-diphosphate synthase: ispG (BZ23_2427). Alternatively: 1-Hydroxy-2-methyl-2-butenyl 4-diphosphate + H2O + Oxidized flavodoxin <=> 2-C-Methyl-D-erythritol 2,4-cyclodiphosphate + Reduced flavodoxin (R10859, EC 1.17.7.3). Catalysed by (E)-4-hydroxy-3-methylbut-2-enyl-diphosphate synthase: ispG.
7. 1-Hydroxy-2-methyl-2-butenyl 4-diphosphate => Isopentenyl diphosphate. 1-Hydroxy-2-methyl-2-butenyl 4-diphosphate + 2 Reduced ferredoxin + 2 H+ <=> Isopentenyl diphosphate + 2 Oxidized ferredoxin + H2O (R05884, EC 1.17.7.4). Catalysed by 4-hydroxy-3-methylbut-2-en-1-yl diphosphate reductase: ispH (BZ23_98).
8. Isopentenyl diphosphate <=> Dimethylallyl diphosphate. Reaction R01123. No gene is listed for this step.

C10-C20 isoprenoid biosynthesis, bacteria (module M00364, partly present)
1. Dimethylallyl diphosphate + Isopentenyl diphosphate => Geranyl diphosphate. Dimethylallyl diphosphate + Isopentenyl diphosphate <=> Diphosphate + Geranyl diphosphate (R01658, EC 2.5.1.1). Catalysed by farnesyl diphosphate synthase: ispA (BZ23_461).
2. Geranyl diphosphate + Isopentenyl diphosphate => trans,trans-Farnesyl diphosphate. Geranyl diphosphate + Isopentenyl diphosphate <=> Diphosphate + trans,trans-Farnesyl diphosphate (R02003, EC 2.5.1.10). Catalysed by farnesyl diphosphate synthase: ispA.
3. trans,trans-Farnesyl diphosphate + Isopentenyl diphosphate => Geranylgeranyl diphosphate. Reaction R02061. No gene is listed for this step.

Further reactions
* Acetoacetyl-CoA + Acetyl-CoA => (S)-3-Hydroxy-3-methylglutaryl-CoA. (S)-3-Hydroxy-3-methylglutaryl-CoA + CoA <=> Acetyl-CoA + H2O + Acetoacetyl-CoA (R01978, EC 2.3.3.10). Catalysed by hydroxymethylglutaryl-CoA synthase: BZ23_1090.
* trans-Anhydromevalonate 5-phosphate => Isopentenyl phosphate. trans-Anhydromevalonate 5-phosphate <=> Isopentenyl phosphate + CO2 (R12895, EC 4.1.1.126). Catalysed by flavin prenyltransferase: BZ23_2191.
* 1-Hydroxy-2-methyl-2-butenyl 4-diphosphate => Dimethylallyl diphosphate. Dimethylallyl diphosphate + 2 Oxidized ferredoxin + H2O <=> 1-Hydroxy-2-methyl-2-butenyl 4-diphosphate + 2 Reduced ferredoxin + 2 H+ (R08210, EC 1.17.7.4). Catalysed by 4-hydroxy-3-methylbut-2-en-1-yl diphosphate reductase: ispH.
* trans,trans-Farnesyl diphosphate => di-trans,poly-cis-Undecaprenyl diphosphate. trans,trans-Farnesyl diphosphate + 8 Isopentenyl diphosphate <=> di-trans,poly-cis-Undecaprenyl diphosphate + 8 Diphosphate (R06447, EC 2.5.1.31). Catalysed by undecaprenyl diphosphate synthase: uppS (BZ23_2591).
* trans,trans-Farnesyl diphosphate => all-trans-Octaprenyl diphosphate. trans,trans-Farnesyl diphosphate + 5 Isopentenyl diphosphate <=> all-trans-Octaprenyl diphosphate + 5 Diphosphate (R09248, EC 2.5.1.90). Catalysed by octaprenyl-diphosphate synthase: BZ23_4107.
